One subsystem of filtered-Reactions.tbl (DriesClose/Validation-PaRMMoSaHN), a genome-scale metabolic model of an organism or community that the file does not name: 4 reactions and 3 genes.

1. L-Tryptophan:2-oxoglutarate aminotransferase, EC 2.6.1.1, 2.6.1.57, 2.6.1.27
   2-Oxoglutarate + L-Tryptophan <-> L-Glutamate + Indolepyruvate  (cytosol)
   Genes: HFBJIN_09260 or HFBJIN_21080 or HFBJIN_22180

2. 5-Hydroxy-L-tryptophan:2-oxoglutarate aminotransferase, EC 2.6.1.1, 2.6.1.57, 2.6.1.27
   2-Oxoglutarate + 5-Hydroxy-L-tryptophan <-> L-Glutamate + 5-Hydroxyindolepyruvate  (cytosol)
   Genes: HFBJIN_09260 or HFBJIN_21080 or HFBJIN_22180

3. 4-hydroxybenzaldehyde:NAD+ oxidoreductase, EC 1.2.1.28
   H2O + NAD + p-Hydroxybenzaldehyde <-> 2 H+ + NADH + 4-Hydroxybenzoate  (cytosol)

4. 3-hydroxybenzaldehyde:NAD+ oxidoreductase, EC 1.2.1.28
   H2O + NAD + 3-Hydroxybenzaldehyde <-> 2 H+ + NADH + 3-Hydroxybenzoate  (cytosol)

Genes: HFBJIN_09260, HFBJIN_21080, HFBJIN_22180

Subsystem: 4-hydroxybenzoate biosynthesis I (eukaryotes)